A KEGG organism pathway
Organism: Sclerotinia sclerotiorum (Eukaryotes > Fungi > Ascomycetes > Leotiomycetes)
Projected from a reference pathway through KEGG orthologs, so not all of it need apply to this organism.

## Reaction sequence 1
Step 1: Sulfate => Adenylyl sulfate. ATP + Sulfate <=> Diphosphate + Adenylyl sulfate (R00529, EC 2.7.7.4). Catalysed by sulfate adenylyltransferase: SS1G_04315.
Step 2: Adenylyl sulfate => 3'-Phosphoadenylyl sulfate. ATP + Adenylyl sulfate <=> ADP + 3'-Phosphoadenylyl sulfate (R00509, EC 2.7.1.25). Catalysed by adenylylsulfate kinase: SS1G_14388.
Step 3: 3'-Phosphoadenylyl sulfate => Sulfite. Thioredoxin + 3'-Phosphoadenylyl sulfate <=> Thioredoxin disulfide + Sulfite + Adenosine 3',5'-bisphosphate (R02021, EC 1.8.4.8). Catalysed by phosphoadenosine phosphosulfate reductase: SS1G_04310.
Step 4: Sulfite => Hydrogen sulfide. Hydrogen sulfide + 3 NADP+ + 3 H2O <=> Sulfite + 3 NADPH + 3 H+ (R00858, EC 1.8.1.2). Catalysed by sulfite reductase (NADPH) flavoprotein alpha-component: SS1G_09491; sulfite reductase (NADPH) hemoprotein beta-component: SS1G_08388.

## Further reactions
- Hydrogen sulfide => L-Cysteine. O-Acetyl-L-serine + Hydrogen sulfide <=> L-Cysteine + Acetate (R00897, EC 2.5.1.47). Catalysed by cysteine synthase: SS1G_06189, SS1G_07694; O-acetylhomoserine/O-acetylserine sulfhydrylase: SS1G_03734.

This pathway is Sulfur cycle - Sclerotinia sclerotiorum.
KEGG pathway ssl01320
Class: Pathway map

## Modules complete in this genome
- Assimilatory sulfate reduction, sulfate => H2S (M00176)
